Model Exported from COBRA Toolbox (emilpaulitz/PCM): MetaCyc:NAD salvage pathway V (PNC V cycle)
Organism: an organism or community that the file does not name
4 reactions.

1. nicotinamide amidohydrolase (R01268), EC 3.5.1.19
   H2O, water + H+, proton + Nicotinamide → Ammonia + Nicotinate  (chloroplast)
   Note: Evidence and GPR from Uniprot or BRENDA

2. 5-phospho-alpha-D-ribose 1-diphosphate:nicotinate ligase (ADP, diphosphate-forming) (R01724), EC 6.3.4.21
   H2O, water + Adenosine 5-triphosphate + 5-Phosphoribosyl 1-pyrophosphate + Nicotinate → Adenosine 5-diphosphate + Orthophosphate + Diphosphate, Pyrophosphate + H+, proton + Nicotinic acid ribonucleotide  (chloroplast)
   Note: Evidence and GPR from Uniprot or BRENDA

3. ATP:nicotinamide-nucleotide adenylyltransferase (R03005), EC 2.7.7.1, 2.7.7.18
   Adenosine 5-triphosphate + H+, proton + Nicotinic acid ribonucleotide → Diphosphate, Pyrophosphate + Deamino-NAD+  (chloroplast)
   Note: Evidence and GPR from Uniprot or BRENDA

4. deamido-NAD+:L-glutamine amido-ligase (AMP-forming) (R00257), EC 6.3.5.1
   H2O, water + Adenosine 5-triphosphate + Glutamine + Deamino-NAD+ → NAD+ + Diphosphate, Pyrophosphate + Adenosine 5-monophosphate + Glutamate + H+, proton  (chloroplast)
   Note: Evidence and GPR from Uniprot or BRENDA